One subsystem of blankName (saracardoso/Metabolic_Models), a genome-scale metabolic model of Homo sapiens: 122 reactions and 98 genes.

1. MAR06992, EC 1.14.14.1
   benzo[a]pyrene + H+ + NADPH + O2 -> benzo[a]pyrene-9,10-oxide + H2O + NADP+  (cytosol)
   Genes: CYP3A43 or CYP3A5 or CYP2C18 or CYP1B1 or CYP2C9 or CYP2C8 or CYP1A1 or CYP3A4 or CYP3A7 or CYP2C19 or CYP3A7-CYP3A51P

2. MAR06997
   benzo[a]pyrene-9,10-oxide -> 9-hydroxybenzo[a]pyrene  (cytosol)

3. MAR07000, EC 1.14.14.1
   9-hydroxybenzo[a]pyrene + H+ + NADPH + O2 -> 9-hydroxybenzo[a]pyrene-4,5-oxide + H2O + NADP+  (cytosol)
   Genes: CYP3A43 or CYP3A5 or CYP2C18 or CYP1B1 or CYP2C9 or CYP2C8 or CYP1A1 or CYP3A4 or CYP3A7 or CYP2C19 or CYP3A7-CYP3A51P

4. MAR06993, EC 1.14.14.1
   benzo[a]pyrene + H+ + NADPH + O2 -> benzo[a]pyrene-7,8-oxide + H2O + NADP+  (cytosol)
   Genes: CYP3A43 or CYP3A5 or CYP2C18 or CYP1B1 or CYP2C9 or CYP2C8 or CYP1A1 or CYP3A4 or CYP3A7 or CYP2C19 or CYP3A7-CYP3A51P

5. MAR06996, EC 3.3.2.9
   benzo[a]pyrene-7,8-oxide + H2O <-> benzo[a]pyrene-7,8-diol  (cytosol)
   Genes: EPHX1

6. MAR06998, EC 2.5.1.18
   benzo[a]pyrene-7,8-diol + GSH + H+ -> 7,8-dihydro-7-hydroxy-8-S-glutathionyl-benzo[a]pyrene + H2O  (cytosol)
   Genes: MGST1 or GSTO2 or GSTP1 or MGST2 or GSTT2 or GSTM1 or GSTM5 or GSTM3 or MGST3 or GSTO1 or GSTM4 or GSTA4 or GSTA3 or GSTA5 or GSTK1 or GSTM2 or GSTA1 or GSTA2

7. MAR06999, EC 1.14.14.1
   benzo[a]pyrene-7,8-diol + H+ + NADPH + O2 -> benzo[a]pyrene-7,8-dihydrodiol-9,10-oxide + H2O + NADP+  (cytosol)
   Genes: CYP3A43 or CYP3A5 or CYP2C18 or CYP1B1 or CYP2C9 or CYP2C8 or CYP1A1 or CYP3A4 or CYP3A7 or CYP2C19 or CYP3A7-CYP3A51P

8. MAR06994, EC 1.14.14.1
   benzo[a]pyrene + H+ + NADPH + O2 -> benzo[a]pyrene-4,5-oxide + H2O + NADP+  (cytosol)
   Genes: CYP3A43 or CYP3A5 or CYP2C18 or CYP1B1 or CYP2C9 or CYP2C8 or CYP1A1 or CYP3A4 or CYP3A7 or CYP2C19 or CYP3A7-CYP3A51P

9. MAR06995, EC 2.5.1.18
   4,5-dihydro-4-hydroxy-5-S-glutathionyl-benzo[a]pyrene <-> benzo[a]pyrene-4,5-oxide + GSH + H+  (cytosol)
   Genes: MGST1 or GSTO2 or GSTP1 or MGST2 or GSTT2 or GSTM1 or GSTM5 or GSTM3 or MGST3 or GSTO1 or GSTM4 or GSTA4 or GSTA3 or GSTA5 or GSTK1 or GSTM2 or GSTA1 or GSTA2

10. MAR07003, EC 2.5.1.18
   (1R,2S)-naphthalene 1,2-oxide + GSH -> (1R)-hydroxy-(2R)-glutathionyl-1,2-dihydronaphthalene + H+  (cytosol)
   Genes: MGST1 or GSTO2 or GSTP1 or MGST2 or GSTT2 or GSTM1 or GSTM5 or GSTM3 or MGST3 or GSTO1 or GSTM4 or GSTA4 or GSTA3 or GSTA5 or GSTK1 or GSTM2 or GSTA1 or GSTA2

11. MAR07013, EC 2.5.1.18
   (1S,2R)-naphthalene 1,2-oxide + GSH -> (1S)-hydroxy-(2S)-glutathionyl-1,2-dihydronaphthalene + H+  (cytosol)
   Genes: MGST1 or GSTO2 or GSTP1 or MGST2 or GSTT2 or GSTM1 or GSTM5 or GSTM3 or MGST3 or GSTO1 or GSTM4 or GSTA4 or GSTA3 or GSTA5 or GSTK1 or GSTM2 or GSTA1 or GSTA2

12. MAR07022, EC 2.5.1.18
   aflatoxin B1-exo-8,9-epoxide + GSH + H+ -> aflatoxin B1-exo-8,9-epoxide-GSH  (cytosol)
   Genes: MGST1 or GSTO2 or GSTP1 or MGST2 or GSTT2 or GSTM1 or GSTM5 or GSTM3 or MGST3 or GSTO1 or GSTM4 or GSTA4 or GSTA3 or GSTA5 or GSTK1 or GSTM2 or GSTA1 or GSTA2

13. MAR07029, EC 2.5.1.18
   GSH + trichloroethene -> hydrochloride + S-(1,2-dichlorovinyl)glutathione  (cytosol)
   Genes: MGST1 or GSTO2 or GSTP1 or MGST2 or GSTT2 or GSTM1 or GSTM5 or GSTM3 or MGST3 or GSTO1 or GSTM4 or GSTA4 or GSTA3 or GSTA5 or GSTK1 or GSTM2 or GSTA1 or GSTA2

14. MAR07041, EC 2.5.1.18
   bromobenzene-3,4-oxide + GSH + H+ -> 3,4-dihydro-3-hydroxy-4-S-glutathionyl bromobenzene  (cytosol)
   Genes: MGST1 or GSTO2 or GSTP1 or MGST2 or GSTT2 or GSTM1 or GSTM5 or GSTM3 or MGST3 or GSTO1 or GSTM4 or GSTA4 or GSTA3 or GSTA5 or GSTK1 or GSTM2 or GSTA1 or GSTA2

15. MAR07050, EC 2.5.1.18
   bromobenzene-2,3-oxide + GSH + H+ -> 2,3-dihydro-2-S-glutathionyl-3-hydroxy bromobenzene  (cytosol)
   Genes: MGST1 or GSTO2 or GSTP1 or MGST2 or GSTT2 or GSTM1 or GSTM5 or GSTM3 or MGST3 or GSTO1 or GSTM4 or GSTA4 or GSTA3 or GSTA5 or GSTK1 or GSTM2 or GSTA1 or GSTA2

16. MAR07079, EC 2.5.1.18
   1-nitronaphthalene-5,6-oxide + GSH + H+ -> 1-nitro-5-hydroxy-6-glutathionyl-5,6-dihydronaphthalene  (cytosol)
   Genes: MGST1 or GSTO2 or GSTP1 or MGST2 or GSTT2 or GSTM1 or GSTM5 or GSTM3 or MGST3 or GSTO1 or GSTM4 or GSTA4 or GSTA3 or GSTA5 or GSTK1 or GSTM2 or GSTA1 or GSTA2

17. MAR07080, EC 2.5.1.18
   1-nitronaphthalene-5,6-oxide + GSH + H+ -> 1-nitro-5-glutathionyl-6-hydroxy-5,6-dihydronaphthalene  (cytosol)
   Genes: MGST1 or GSTO2 or GSTP1 or MGST2 or GSTT2 or GSTM1 or GSTM5 or GSTM3 or MGST3 or GSTO1 or GSTM4 or GSTA4 or GSTA3 or GSTA5 or GSTK1 or GSTM2 or GSTA1 or GSTA2

18. MAR07083, EC 2.5.1.18
   1-nitronaphthalene-7,8-oxide + GSH + H+ -> 1-nitro-7-hydroxy-8-glutathionyl-7,8-dihydronaphthalene  (cytosol)
   Genes: MGST1 or GSTO2 or GSTP1 or MGST2 or GSTT2 or GSTM1 or GSTM5 or GSTM3 or MGST3 or GSTO1 or GSTM4 or GSTA4 or GSTA3 or GSTA5 or GSTK1 or GSTM2 or GSTA1 or GSTA2

19. MAR07084, EC 2.5.1.18
   1-nitronaphthalene-7,8-oxide + GSH + H+ -> 1-nitro-7-glutathionyl-8-hydroxy-7,8-dihydronaphthalene  (cytosol)
   Genes: MGST1 or GSTO2 or GSTP1 or MGST2 or GSTT2 or GSTM1 or GSTM5 or GSTM3 or MGST3 or GSTO1 or GSTM4 or GSTA4 or GSTA3 or GSTA5 or GSTK1 or GSTM2 or GSTA1 or GSTA2

20. MAR07089, EC 2.5.1.18
   2,2-dichloroacetaldehyde + GSH + H+ -> S-(2,2-dichloro-1-hydroxy)ethyl glutathione  (cytosol)
   Genes: MGST1 or GSTO2 or GSTP1 or MGST2 or GSTT2 or GSTM1 or GSTM5 or GSTM3 or MGST3 or GSTO1 or GSTM4 or GSTA4 or GSTA3 or GSTA5 or GSTK1 or GSTM2 or GSTA1 or GSTA2

21. MAR07100, EC 2.5.1.18
   2-bromoacetaldehyde + GSH -> 2 H+ + hydrobromic acid + S-(formylmethyl)glutathione  (cytosol)
   Genes: MGST1 or GSTO2 or GSTP1 or MGST2 or GSTT2 or GSTM1 or GSTM5 or GSTM3 or MGST3 or GSTO1 or GSTM4 or GSTA4 or GSTA3 or GSTA5 or GSTK1 or GSTM2 or GSTA1 or GSTA2 Closed in the default model.

22. MAR07106
   3 H+ + S-(formylmethyl)glutathione -> S-(2-hydroxyethyl)glutathione  (cytosol) Closed in the default model.

23. MAR07103
   1,2-dibromoethane + GSH -> glutathione episulfonium ion + 2 H+ + 2 hydrobromic acid  (cytosol)
   Genes: MGST1 or GSTO2 or GSTP1 or MGST2 or GSTT2 or GSTT2B or GSTM1 or GSTM5 or GSTM3 or MGST3 or GSTO1 or GSTM4 or GSTA4 or GSTA3 or GSTA5 or GSTK1 or GSTM2 or GSTA1 or GSTA2

24. MAR07104
   glutathione episulfonium ion + H2O -> S-(2-hydroxyethyl)glutathione  (cytosol)

25. MAR07001, EC 1.14.14.1
   H+ + NADPH + naphthalene + O2 -> (1R,2S)-naphthalene 1,2-oxide + H2O + NADP+  (cytosol)
   Genes: CYP3A43 or CYP3A5 or CYP2C18 or CYP1B1 or CYP2C9 or CYP2C8 or CYP1A1 or CYP3A4 or CYP3A7 or CYP2C19 or CYP3A7-CYP3A51P Closed in the default model.

26. MAR07004, EC 3.3.2.9
   (1R,2S)-naphthalene 1,2-oxide + H2O -> 1,2-dihydronaphthalene-1,2-diol  (cytosol)
   Genes: EPHX1

27. MAR07005, EC 1.3.1.20
   1,2-dihydronaphthalene-1,2-diol + NADP+ -> H+ + NADPH + naphthalene-1,2-diol  (cytosol)
   Genes: DHDH or AKR1C2 or AKR1C1 or AKR1C3 or AKR1C4

28. MAR07006
   naphthalene-1,2-diol -> 1,2-naphthoquinone + 2 H+  (cytosol)

29. MAR07007
   1,2-dihydronaphthalene-1,2-diol + H+ + NADPH + O2 -> 1,2-dihydroxy-3,4-epoxy-1,2,3,4-tetrahydronaphthalene + H2O + NADP+  (cytosol)

30. MAR07008
   (1R,2S)-naphthalene 1,2-oxide -> 1-naphthol  (cytosol)

31. MAR07009
   1-naphthol + H+ + NADPH + O2 -> 1,4-dihydroxynaphthalene + H2O + NADP+  (cytosol)

32. MAR07010
   1,4-dihydroxynaphthalene -> 1,4-naphthoquinone + 2 H+  (cytosol)

33. MAR07011
   (1R,2S)-naphthalene 1,2-oxide -> 2-naphthol  (cytosol) Closed in the default model.

34. MAR07012
   2-naphthol + H+ + NADPH + O2 -> H2O + NADP+ + naphthalene-1,2-diol  (cytosol) Closed in the default model.

35. MAR07002, EC 1.14.14.1
   H+ + NADPH + naphthalene + O2 -> (1S,2R)-naphthalene 1,2-oxide + H2O + NADP+  (cytosol)
   Genes: CYP3A43 or CYP3A5 or CYP2C18 or CYP1B1 or CYP2C9 or CYP2C8 or CYP1A1 or CYP3A4 or CYP3A7 or CYP2C19 or CYP3A7-CYP3A51P

36. MAR07014, EC 3.3.2.9
   (1S,2R)-naphthalene 1,2-oxide + H2O -> 1,2-dihydronaphthalene-1,2-diol  (cytosol)
   Genes: EPHX1

37. MAR07015
   (1S,2R)-naphthalene 1,2-oxide -> 1-naphthol  (cytosol) Closed in the default model.

38. MAR07016
   (1S,2R)-naphthalene 1,2-oxide -> 2-naphthol  (cytosol) Closed in the default model.

39. MAR07017, EC 1.14.14.1
   aflatoxin B1 + H+ + NADPH + O2 -> aflatoxin Q1 + H2O + NADP+  (cytosol)
   Genes: CYP3A43 or CYP3A5 or CYP2C18 or CYP1B1 or CYP2C9 or CYP2C8 or CYP1A1 or CYP3A4 or CYP3A7 or CYP2C19

40. MAR07018, EC 1.14.14.1
   aflatoxin B1 + H+ + NADPH + O2 -> aflatoxin M1 + H2O + NADP+  (cytosol)
   Genes: CYP1A2

41. MAR07019, EC 1.14.14.1
   aflatoxin M1 + H+ + NADPH + O2 <-> aflatoxin M1-8,9-epoxide + H2O + NADP+  (cytosol)
   Genes: CYP3A43 or CYP3A5 or CYP2C18 or CYP1B1 or CYP2C9 or CYP2C8 or CYP1A1 or CYP3A4 or CYP3A7 or CYP2C19

42. MAR07020, EC 1.14.14.1
   aflatoxin B1 + H+ + NADPH + O2 -> aflatoxin B1-endo-8,9-epoxide + H2O + NADP+  (cytosol)
   Genes: CYP1A2

43. MAR07021, EC 1.14.14.1
   aflatoxin B1 + H+ + NADPH + O2 -> aflatoxin B1-exo-8,9-epoxide + H2O + NADP+  (cytosol)
   Genes: CYP3A43 or CYP3A5 or CYP2C18 or CYP1B1 or CYP2C9 or CYP2C8 or CYP1A1 or CYP3A4 or CYP3A7 or CYP2C19 or CYP3A7-CYP3A51P Closed in the default model.

44. MAR07023, EC 3.3.2.9
   aflatoxin B1-exo-8,9-epoxide + H2O -> aflatoxin B1 diol  (cytosol)
   Genes: EPHX1

45. MAR07024
   aflatoxin B1 diol -> aflatoxin B1 dialdehyde + H+  (cytosol)

46. MAR07025, EC 1.1.1.11
   aflatoxin B1 dialdehyde + 2 H+ -> 1,2,3,4-tetrahydro-alpha,7-dihydroxy-beta-(hydroxymethyl)-9-methoxy-3,4-dioxocyclopenta[c][1]benzopyran-6-propanal  (cytosol)
   Genes: AKR7A2 or AKR7A3

47. MAR07026, EC 1.1.1.11
   1,2,3,4-tetrahydro-alpha,7-dihydroxy-beta-(hydroxymethyl)-9-methoxy-3,4-dioxocyclopenta[c][1]benzopyran-6-propanal + 3 H+ -> 6-[2,3-dihydroxy-1-(hydroxymethyl)propyl]-1,2-dihydro-7-hydroxy-9-methoxy-cyclopenta[c][1]benzopyran-3,4-dione  (cytosol)
   Genes: AKR7A2 or AKR7A3

48. MAR07027, EC 1.1.1.11
   aflatoxin B1 dialdehyde + 2 H+ -> alpha-(1,2-dihydroxyethyl)-1,2,3,4-tetrahydro-7-hydroxy-9-methoxy-3,4-dioxocyclopenta[c][1]benzopyran-6-acetaldehyde  (cytosol)
   Genes: AKR7A2 or AKR7A3

49. MAR07028, EC 1.1.1.11
   alpha-(1,2-dihydroxyethyl)-1,2,3,4-tetrahydro-7-hydroxy-9-methoxy-3,4-dioxocyclopenta[c][1]benzopyran-6-acetaldehyde + 3 H+ -> 6-[2,3-dihydroxy-1-(hydroxymethyl)propyl]-1,2-dihydro-7-hydroxy-9-methoxy-cyclopenta[c][1]benzopyran-3,4-dione  (cytosol)
   Genes: AKR7A2 or AKR7A3

50. MAR07030, EC 1.14.14.1
   H+ + NADPH + O2 + trichloroethene -> H2O + NADP+ + TAG epoxide  (cytosol)
   Genes: CYP3A43 or CYP3A5 or CYP2C18 or CYP1B1 or CYP2C9 or CYP2C8 or CYP1A1 or CYP3A4 or CYP3A7 or CYP2C19 or CYP3A7-CYP3A51P Closed in the default model.

51. MAR07031
   TAG epoxide -> dichloroacetyl chloride  (cytosol) Closed in the default model.

52. MAR07032
   dichloroacetyl chloride + 2 NADPH + O2 -> chloride + dichloroacetate + H2O + 2 NADP+  (cytosol) Closed in the default model.

53. MAR07033, EC 1.14.14.1
   H+ + NADPH + O2 + trichloroethene -> chloral + H2O + NADP+  (cytosol)
   Genes: CYP3A43 or CYP3A5 or CYP2C18 or CYP1B1 or CYP2C9 or CYP2C8 or CYP1A1 or CYP3A4 or CYP3A7 or CYP2C19 or CYP3A7-CYP3A51P

54. MAR07034
   chloral + H2O -> chloral hydrate  (cytosol)

55. MAR07035, EC 1.2.1.5
   chloral hydrate + NAD+ -> 2 H+ + NADH + trichloroacetate  (cytosol)
   Genes: ALDH3B1 or ALDH3A1 or ALDH3B2 or ALDH1A3

56. MAR07037
   NADPH + trichloroacetate -> chloride + dichloroacetate + NADP+  (cytosol)

57. MAR07038, EC 1.1.1.1
   chloral hydrate + H+ + NADH -> H2O + NAD+ + trichloroethanol  (cytosol)
   Genes: ADHFE1 or ADH6 or ADH1A or ADH7 or ADH1B or ADH5 or ADH4 or ADH1C

58. MAR07036, EC 1.14.14.1
   H+ + 2 NADPH + 2 O2 + trichloroethanol -> 3 H2O + 2 NADP+ + trichloroacetate  (cytosol)
   Genes: CYP3A43 or CYP3A5 or CYP2C18 or CYP1B1 or CYP2C9 or CYP2C8 or CYP1A1 or CYP3A4 or CYP3A7 or CYP2C19 or CYP3A7-CYP3A51P Closed in the default model.

59. MAR07039, EC 2.4.1.17
   trichloroethanol + UDP-glucuronate -> H+ + trichloroethanol glucuronide + UDP  (cytosol)
   Genes: UGT2B10 or UGT2A3 or UGT2B28 or UGT3A1 or UGT2B4 or UGT1A6 or UGT3A2 or UGT2B7 or UGT2A1 or UGT2B15 or UGT2B17 or UGT2B11 or UGT1A5 or UGT1A9 or UGT1A1 or UGT1A8 or UGT1A10 or UGT1A3 or UGT1A7 or UGT1A4

60. MAR07040, EC 1.14.14.1
   bromobenzene + H+ + NADPH + O2 -> bromobenzene-3,4-oxide + H2O + NADP+  (cytosol)
   Genes: CYP3A43 or CYP3A5 or CYP2C18 or CYP1B1 or CYP2C9 or CYP2C8 or CYP1A1 or CYP3A4 or CYP3A7 or CYP2C19 or CYP3A7-CYP3A51P

61. MAR07042, EC 3.3.2.9
   bromobenzene-3,4-oxide + H2O -> bromobenzene-3,4-dihydrodiol  (cytosol)
   Genes: EPHX1

62. MAR07047
   bromobenzene-3,4-dihydrodiol -> 4-bromocatechol + 2 H+  (cytosol)

63. MAR07046
   4-bromocatechol -> 4-bromo-3,5-cyclohexadiene-1,2-dione + 2 H+  (cytosol)

64. MAR07043
   bromobenzene-3,4-oxide -> 4-bromophenol  (cytosol) Closed in the default model.

65. MAR07044, EC 1.14.14.1
   4-bromophenol + H+ + NADPH + O2 -> 4-bromophenol-2,3-epoxide + H2O + NADP+  (cytosol)
   Genes: CYP2E1 Closed in the default model.

66. MAR07045
   4-bromophenol-2,3-epoxide -> 4-bromocatechol  (cytosol) Closed in the default model.

67. MAR07048, EC 1.14.14.1
   bromobenzene + H+ + NADPH + O2 <-> bromobenzene-2,3-oxide + H2O + NADP+  (cytosol)
   Genes: CYP3A43 or CYP3A5 or CYP2C18 or CYP1B1 or CYP2C9 or CYP2C8 or CYP1A1 or CYP3A4 or CYP3A7 or CYP2C19 or CYP3A7-CYP3A51P

68. MAR07049
   2-bromophenol <-> bromobenzene-2,3-oxide  (cytosol)

69. MAR07052, EC 1.14.14.1
   7,12-dimethylbenz[a]anthracene + H+ + NADPH + O2 -> 1a,11b-dihydro-4,9-dimethylbenz[a]anthra[3,4-b]oxirene + H2O + NADP+  (cytosol)
   Genes: CYP1B1

70. MAR07055, EC 3.3.2.9
   1a,11b-dihydro-4,9-dimethylbenz[a]anthra[3,4-b]oxirene + H2O -> trans-3,4-dihydro-3,4-dihydroxy-7,12-dimethylbenz[a]anthracene  (cytosol)
   Genes: EPHX1

71. MAR07056, EC 1.14.14.1
   H+ + NADPH + O2 + trans-3,4-dihydro-3,4-dihydroxy-7,12-dimethylbenz[a]anthracene -> (1aalpha,2beta,3alpha,11calpha)-1a,2,3,11c-tetrahydro-6,11-dimethylbenzo[6,7]phenanthro[3,4-b]oxirene-2,3-diol + H2O + NADP+  (cytosol)
   Genes: CYP3A43 or CYP3A5 or CYP2C18 or CYP1B1 or CYP2C9 or CYP2C8 or CYP1A1 or CYP3A4 or CYP3A7 or CYP2C19 or CYP3A7-CYP3A51P

72. MAR07053, EC 1.14.14.1
   7,12-dimethylbenz[a]anthracene + H+ + NADPH + O2 -> 7-hydroxymethyl-12-methylbenz[a]anthracene + H2O + NADP+  (cytosol)
   Genes: CYP3A43 or CYP3A5 or CYP2C18 or CYP1B1 or CYP2C9 or CYP2C8 or CYP1A1 or CYP3A4 or CYP3A7 or CYP2C19

73. MAR07057, EC 2.8.2.14
   7-hydroxymethyl-12-methylbenz[a]anthracene + PAPS -> 7-hydroxymethyl-12-methylbenz[a]anthracene sulfate + PAP  (cytosol)
   Genes: SULT2A1

74. MAR07054, EC 1.14.14.1
   7,12-dimethylbenz[a]anthracene + H+ + NADPH + O2 -> 7,12-dimethylbenz[a]anthracene 5,6-oxide + H2O + NADP+  (cytosol)
   Genes: CYP3A43 or CYP3A5 or CYP2C18 or CYP1B1 or CYP2C9 or CYP2C8 or CYP1A1 or CYP3A4 or CYP3A7 or CYP2C19 or CYP3A7-CYP3A51P

75. MAR07058, EC 3.3.2.9
   7,12-dimethylbenz[a]anthracene 5,6-oxide + H2O -> trans-5,6-dihydro-5,6-dihydroxy-7,12-dimethylbenz[a]anthracene  (cytosol)
   Genes: EPHX1

76. MAR07059, EC 1.1.1.146, 1.1.1.184, 1.3.1.20
   4-(n-nitrosomethylamino)-1-(3-pyridyl)-1-butanone + H+ + NADPH -> 4-(methylnitrosamino)-1-(3-pyridyl)-1-butanol + NADP+  (cytosol)
   Genes: DHDH or HSD11B1 or AKR1C2 or CBR1 or CBR3 or AKR1C1 or AKR1C3 or AKR1C4

77. MAR07063
   4-(methylnitrosamino)-1-(3-pyridyl)-1-butanol + H+ + NADPH + O2 -> 1-(methylnitrosoamino)-4-(3-pyridinyl)-1,4-butanediol + H2O + NADP+  (cytosol)
   Genes: CYP2A13

78. MAR07073
   1-(methylnitrosoamino)-4-(3-pyridinyl)-1,4-butanediol -> 5-(3-pyridyl)-2-hydroxytetrahydrofuran + N-nitrosomethanamine  (cytosol)

79. MAR07074
   5-(3-pyridyl)-2-hydroxytetrahydrofuran + NADPH + O2 -> gamma-hydroxy-3-pyridinebutanoate + H2O + NADP+  (cytosol)

80. MAR07064
   4-(methylnitrosamino)-1-(3-pyridyl)-1-butanol + H+ + NADPH + O2 -> alpha-[3-[(hydroxymethyl)nitrosoamino]propyl]-3-pyridinemethanol + H2O + NADP+  (cytosol)
   Genes: CYP2A13 Closed in the default model.

81. MAR07077
   alpha-[3-[(hydroxymethyl)nitrosoamino]propyl]-3-pyridinemethanol -> alpha-[3-(nitrosoamino)propyl]-3-pyridinemethanol + formaldehyde  (cytosol) Closed in the default model.

82. MAR07075
   alpha-[3-(nitrosoamino)propyl]-3-pyridinemethanol -> 1-(3-pyridinyl)-1,4-butanediol + nitrogen  (cytosol) Closed in the default model.

83. MAR07076
   1-(3-pyridinyl)-1,4-butanediol + NADPH + O2 -> gamma-hydroxy-3-pyridinebutanoate + 2 H+ + H2O + NADP+  (cytosol) Closed in the default model.

84. MAR07065, EC 2.4.1.17
   4-(methylnitrosamino)-1-(3-pyridyl)-1-butanol + UDP-glucuronate -> 4-(methylnitrosamino)-1-(3-pyridyl)-1-butanol glucuronide + UDP  (cytosol)
   Genes: UGT2B10 or UGT2A3 or UGT2B28 or UGT3A1 or UGT2B4 or UGT1A6 or UGT3A2 or UGT2B7 or UGT2A1 or UGT2B15 or UGT2B17 or UGT2B11 or UGT1A5 or UGT1A9 or UGT1A1 or UGT1A8 or UGT1A10 or UGT1A3 or UGT1A7 or UGT1A4

85. MAR07066, EC 2.4.1.17
   4-(methylnitrosamino)-1-(3-pyridyl)-1-butanol + UDP-glucuronate -> NNAL-N-glucuronide + UDP  (cytosol)
   Genes: UGT2B10 or UGT2A3 or UGT2B28 or UGT3A1 or UGT2B4 or UGT1A6 or UGT3A2 or UGT2B7 or UGT2A1 or UGT2B15 or UGT2B17 or UGT2B11 or UGT1A5 or UGT1A9 or UGT1A1 or UGT1A8 or UGT1A10 or UGT1A3 or UGT1A7 or UGT1A4

86. MAR07067
   4-(methylnitrosamino)-1-(3-pyridyl)-1-butanol + H+ + NADPH + O2 -> 4-(methylnitrosamino)-1-(3-pyridyl-N-oxide)-1-butanol + H2O + NADP+  (cytosol)

87. MAR07060, EC 1.14.14.1
   4-(n-nitrosomethylamino)-1-(3-pyridyl)-1-butanone + H+ + NADPH + O2 -> 4-[(hydroxymethyl)nitrosoamino]-1-(3-pyridinyl)-1-butanone + H2O + NADP+  (cytosol)
   Genes: CYP3A43 or CYP3A5 or CYP2C18 or CYP1B1 or CYP2C9 or CYP2C8 or CYP1A1 or CYP3A4 or CYP3A7 or CYP2C19 or CYP3A7-CYP3A51P

88. MAR07068
   4-[(hydroxymethyl)nitrosoamino]-1-(3-pyridinyl)-1-butanone -> 4-(nitrosoamino)-1-(3-pyridinyl)-1-butanone + formaldehyde  (cytosol)

89. MAR07069
   4-(nitrosoamino)-1-(3-pyridinyl)-1-butanone -> 4-hydroxy-1-(3-pyridinyl)-1-butanone + nitrogen  (cytosol)

90. MAR07070
   4-hydroxy-1-(3-pyridinyl)-1-butanone + NADPH + O2 -> 3-succinoylpyridine + H+ + H2O + NADP+  (cytosol)

91. MAR07061, EC 1.14.14.1
   4-(n-nitrosomethylamino)-1-(3-pyridyl)-1-butanone + H+ + NADPH + O2 -> 4-hydroxy-4-(methylnitrosoamino)-1-(3-pyridinyl)-1-butanone + H2O + NADP+  (cytosol)
   Genes: CYP2D6 or CYP2E1 or CYP2A13 or CYP2A7 or CYP2A6 Closed in the default model.

92. MAR07071
   4-hydroxy-4-(methylnitrosoamino)-1-(3-pyridinyl)-1-butanone -> 4-oxo-1-(3-pyridyl)-1-butanone + N-nitrosomethanamine  (cytosol) Closed in the default model.

93. MAR07072
   4-oxo-1-(3-pyridyl)-1-butanone + H+ + NADPH + O2 -> 3-succinoylpyridine + H2O + NADP+  (cytosol) Closed in the default model.

94. MAR07062
   4-(n-nitrosomethylamino)-1-(3-pyridyl)-1-butanone + H+ + NADPH + O2 -> 4-(methylnitrosamino)-1-(1-oxido-3-pyridinyl)-1-butanone + H2O + NADP+  (cytosol)

95. MAR07078, EC 1.14.14.1
   1-nitronaphthalene + 2 H+ + NADPH + O2 -> 1-nitronaphthalene-5,6-oxide + H2O + NADP+  (cytosol)
   Genes: CYP3A43 or CYP3A5 or CYP2C18 or CYP1B1 or CYP2C9 or CYP2C8 or CYP1A1 or CYP3A4 or CYP3A7 or CYP2C19 or CYP3A7-CYP3A51P

96. MAR07081, EC 3.3.2.9
   1-nitronaphthalene-5,6-oxide + H2O -> 1-nitro-5,6-dihydroxy-dihydronaphthalene  (cytosol)
   Genes: EPHX1

97. MAR07082, EC 1.14.14.1
   1-nitronaphthalene + 2 H+ + NADPH + O2 -> 1-nitronaphthalene-7,8-oxide + H2O + NADP+  (cytosol)
   Genes: CYP3A43 or CYP3A5 or CYP2C18 or CYP1B1 or CYP2C9 or CYP2C8 or CYP1A1 or CYP3A4 or CYP3A7 or CYP2C19 or CYP3A7-CYP3A51P

98. MAR07085
   1-nitronaphthalene + 3 H+ -> 1-nitrosonaphthalene + H2O  (cytosol)

99. MAR07086
   1-nitrosonaphthalene + 2 H+ -> N-hydroxy-1-aminonaphthalene  (cytosol)

100. MAR07087
   2 H+ + N-hydroxy-1-aminonaphthalene -> 1-naphthylamine + H2O  (cytosol)

101. MAR07088, EC 1.14.14.1
   1,1-dichloroethylene + H+ + NADPH + O2 -> 2,2-dichloroacetaldehyde + H2O + NADP+  (cytosol)
   Genes: CYP3A43 or CYP3A5 or CYP2C18 or CYP1B1 or CYP2C9 or CYP2C8 or CYP1A1 or CYP3A4 or CYP3A7 or CYP2C19 or CYP3A7-CYP3A51P

102. MAR07090
   2,2-dichloroacetaldehyde + H2O -> 2,2-dichloro-1,1-ethanediol  (cytosol)

103. MAR07099, EC 1.14.14.1
   1,2-dibromoethane + NADPH + O2 -> 2-bromoacetaldehyde + H2O + hydrobromic acid + NADP+  (cytosol)
   Genes: CYP2E1 Closed in the default model.

104. MAR07688, EC 2.8.2.1
   PAPS + PNP -> 4-nitrophenyl-sulfate + H+ + PAP  (cytosol)
   Genes: SULT1A1 or SULT1A2 or SULT1A4 or SULT1A3 Closed in the default model.

105. MAR08032, EC 1.14.13.-
   debrisoquin + H+ + NADPH + O2 -> 4-hydroxy-debrisoquine + H2O + NADP+  (cytosol)
   Genes: CYP2C9 or CYP2C19

106. MAR08034, EC 1.14.13.-
   H+ + NADPH + O2 + PNP -> 4-nitrocatechol + H2O + NADP+  (cytosol)
   Genes: CYP2E1 Closed in the default model.

107. MAR08036, EC 1.14.15.3
   H+ + lauric acid + NADPH + O2 -> 12-hydroxydodecanoic acid + H2O + NADP+  (cytosol)
   Genes: CYP4A22 or CYP4A11 Closed in the default model.

108. MAR08037, EC 1.14.15.3
   H+ + myristic acid + NADPH + O2 -> 14-hydroxytetradecanoic acid + H2O + NADP+  (cytosol)
   Genes: CYP4A22 or CYP4A11 Closed in the default model.

109. MAR08038, EC 1.14.15.3
   H+ + NADPH + O2 + palmitate -> 16-hydroxyhexadecanoic acid + H2O + NADP+  (cytosol)
   Genes: CYP4A22 or CYP4A11

110. MAR08040, EC 1.14.14.1
   coumarin + H+ + NADPH + O2 -> H2O + NADP+ + umbelliferone  (cytosol)
   Genes: CYP2A13 or CYP2A7 or CYP2A6 Closed in the default model.

111. MAR08043, EC 1.14.14.1
   antipyrine + H+ + NADPH + 0.5 O2 -> edaravone + methanol + NADP+  (cytosol)
   Genes: CYP2C18 Closed in the default model.

112. MAR08046, EC 1.14.13.-
   H+ + NADPH + O2 + omeprazole -> 5-hydroxy-omeprazole + H2O + NADP+  (cytosol)
   Genes: CYP2C19

113. MAR08049, EC 1.14.14.1
   H+ + NADPH + O2 + paclitaxel -> 6-hydroxypaclitaxel + H2O + NADP+  (cytosol)
   Genes: CYP2C8 Closed in the default model.

114. MAR08052, EC 1.14.13.-
   H+ + NADPH + O2 + tolbutamide -> 4-hydroxy-tolbutamide + H2O + NADP+  (cytosol)
   Genes: CYP2C9 Closed in the default model.

115. MAR08055, EC 1.14.13.32
   H+ + NADPH + nifedipine + O2 -> H2O + hydroxy-nifedipine + NADP+  (cytosol)
   Genes: CYP3A4 Closed in the default model.

116. MAR08059, EC 1.14.14.1
   ebastine + H+ + NADPH + O2 -> H2O + hydroxylated-ebastine + NADP+  (endoplasmic reticulum)
   Genes: CYP4F12 Closed in the default model.

117. MAR08596, EC 1.14.13.80
   H+ + limonene + NADPH + O2 -> (-)-trans-carveol + H2O + NADP+  (cytosol)
   Genes: CYP2C9 or CYP2C19 Closed in the default model.

118. MAR08598
   H+ + limonene + NADPH + O2 -> H2O + NADP+ + perillyl alcohol  (cytosol)
   Genes: CYP2C9 or CYP2C19

119. MAR08601
   (+)-alpha-pinene + H+ + NADPH + O2 -> alpha-pinene-oxide + H2O + NADP+  (cytosol)
   Genes: CYP2C9 or CYP2C19 Closed in the default model.

120. MAR09569, EC 3.1.3.1, 3.1.3.2, 3.1.3.41
   4-nitrophenyl-phosphate + H2O -> Pi + PNP  (extracellular)
   Genes: ALDH3B1 or ACP3 or ACP5 or ACP2 or ACP4 or ACP1 or PXYLP1 or ALPL or ACP6 or ALPP or ALPG or ALPI or ALDH1A3
   Evidence: PMID 11797369, 1730777, 388794 Closed in the default model.

Boundary reactions, extracellular, both ways: lovastatin-hydroxyacid form.

Boundary reactions, extracellular, closed by default: pitavastatin-M13.

Genes: CYP3A43, CYP3A5, CYP2C18, CYP1B1, CYP2C9, CYP2C8, CYP1A1, CYP3A4, CYP3A7, CYP2C19, CYP3A7-CYP3A51P, MGST1, GSTO2, GSTP1, MGST2, GSTT2, GSTM1, GSTM5, GSTM3, MGST3, GSTO1, GSTM4, GSTA4, GSTA3, GSTA5, GSTK1, GSTM2, GSTA1, GSTA2, EPHX1, DHDH, AKR1C2, AKR1C1, AKR1C3, AKR1C4, CYP1A2, AKR7A2, AKR7A3, ALDH3B1, ALDH3A1, ALDH3B2, ALDH1A3, ADHFE1, ADH6, ADH1A, ADH7, ADH1B, ADH5, ADH4, ADH1C, UGT2B10, UGT2A3, UGT2B28, UGT3A1, UGT2B4, UGT1A6, UGT3A2, UGT2B7, UGT2A1, UGT2B15, UGT2B17, UGT2B11, UGT1A5, UGT1A9, UGT1A1, UGT1A8, UGT1A10, UGT1A3, UGT1A7, UGT1A4, CYP2E1, SULT2A1, HSD11B1, CBR1, CBR3, CYP2D6, CYP2A13, CYP2A7, CYP2A6, GSTT2B, SULT1A1, SULT1A2, SULT1A4, SULT1A3, CYP4A22, CYP4A11, CYP4F12, ACP3, ACP5, ACP2, ACP4, ACP1, PXYLP1, ALPL, ACP6, ALPP, ALPG, ALPI

Subsystem: Xenobiotics metabolism